One subsystem of GCF_964248195.1 (pascalaldo/bigg_models_data), a genome-scale metabolic model of an organism or community that the file does not name: 13 reactions and 20 genes.
The model file names no subsystems; reactions are grouped by the subsystem or pathway that their identifiers have in BiGG, VMH, KEGG or MetaCyc, so a group may be only a fragment of its pathway.

1. Aspartate kinase, EC 2.7.2.4
   L-Aspartate + ATP ⇌ 4-Phospho-L-aspartate + ADP  (cytosol)
   Genes: CLOINNGCF_964248195_02985 or CLOINNGCF_964248195_06260 or CLOINNGCF_964248195_14355 or CLOINNGCF_964248195_20575

2. Aspartate-semialdehyde dehydrogenase, EC 1.2.1.11
   L-Aspartate 4-semialdehyde + NADP+ + Phosphate ⇌ 4-Phospho-L-aspartate + H+ + NADPH  (cytosol)
   Genes: CLOINNGCF_964248195_14360

3. Homoserine dehydrogenase (NADPH), EC 1.1.1.3
   L-Homoserine + NADP+ ⇌ L-Aspartate 4-semialdehyde + H+ + NADPH  (cytosol)
   Genes: CLOINNGCF_964248195_14350

4. Dihydrodipicolinate synthase
   L-Aspartate 4-semialdehyde + Pyruvate → 2,3-Dihydrodipicolinate + 2 H2O + H+  (cytosol)
   Genes: CLOINNGCF_964248195_01165 or CLOINNGCF_964248195_02975 or CLOINNGCF_964248195_08485

5. Dihydrodipicolinate reductase (NADPH), EC 1.3.1.26
   2,3-Dihydrodipicolinate + H+ + NADPH → NADP+ + 2,3,4,5-Tetrahydrodipicolinate  (cytosol)
   Genes: CLOINNGCF_964248195_02970

6. Tetrahydrodipicolinate succinylase, EC 2.3.1.117
   H2O + Succinyl-CoA + 2,3,4,5-Tetrahydrodipicolinate → CoA + N-Succinyl-2-L-amino-6-oxoheptanedioate  (cytosol)
   Genes: CLOINNGCF_964248195_02965

7. Succinyldiaminopimelate transaminase, EC 2.6.1.17
   2-Oxoglutarate + N-Succinyl-LL-2,6-diaminoheptanedioate ⇌ L-Glutamate + N-Succinyl-2-L-amino-6-oxoheptanedioate  (cytosol)
   Genes: CLOINNGCF_964248195_17515 or CLOINNGCF_964248195_20160

8. Homoserine kinase, EC 2.7.1.39
   ATP + L-Homoserine → ADP + H+ + O-Phospho-L-homoserine  (cytosol)
   Genes: CLOINNGCF_964248195_14340

9. Threonine synthase, EC 4.2.3.1
   H2O + O-Phospho-L-homoserine → Phosphate + L-Threonine  (cytosol)
   Genes: CLOINNGCF_964248195_14345

10. Threonine aldolase, EC 4.1.2.48, 4.1.2.5
   L-Threonine → Acetaldehyde + Glycine  (cytosol)
   Genes: CLOINNGCF_964248195_08925

11. Succinyl-diaminopimelate desuccinylase, EC 3.5.1.18
   H2O + N-Succinyl-LL-2,6-diaminoheptanedioate → LL-2,6-Diaminoheptanedioate + Succinate  (cytosol)
   Genes: CLOINNGCF_964248195_01110 or CLOINNGCF_964248195_03005

12. Diaminopimelate epimerase, EC 5.1.1.7
   LL-2,6-Diaminoheptanedioate ⇌ Meso-2,6-Diaminoheptanedioate  (cytosol)
   Genes: CLOINNGCF_964248195_02980

13. Diaminopimelate decarboxylase, EC 4.1.1.20
   Meso-2,6-Diaminoheptanedioate + H+ → CO2 + L-Lysine  (cytosol)
   Genes: CLOINNGCF_964248195_02990

Subsystem: Threonine and Lysine Metabolism